Primary bile acid biosynthesis in Klebsiella pneumoniae (strain 342)
Subsystem of Path2Models BMID000000141308, a genome-scale metabolic model of Klebsiella pneumoniae (strain 342). It holds 1 reaction.
The model assigns no subsystems; reactions are grouped by the KEGG pathway of their KEGG reaction, so a group may be only a fragment of its pathway. Arrows are two-way because the pipeline did not curate directions.

1. Glycocholate amidohydrolase (MNXR5927_i), EC 3.5.1.24
   glycocholate + H2O <-> glycine + cholate  (intracellular)